Path2Models BMID000000141330: Phosphonate and phosphinate metabolism
Organism: Aromatoleum aromaticum (strain EbN1)
1 reaction and 1 gene.
The model assigns no subsystems; reactions are grouped by the KEGG pathway of their KEGG reaction, so a group may be only a fragment of its pathway. Arrows are two-way because the pipeline did not curate directions.

reaction | equation | compartment | EC | gene rule | PMID
MNXR6705_i: Phosphonoacetate phosphonohydrolase | H2O + hydrogen phosphonatoacetate(2-) <-> H(+) + acetate + phosphate | intracellular | 3.11.1.2 | ebB143 | -